iCZ946 (ecunha1996/model_analysis): Fructose and mannose metabolism
Organism: an organism or community that the file does not name
16 reactions and 15 genes.

- ATP + D-Mannose → ADP + H+ + D-Mannose 6-phosphate in the cytoplasm. ATP:D-mannose 6-phosphotransferase (EC 2.7.1.1, 2.7.1.2), encoded by maker_Scaffold_772-augustus-gene-0.100.
- D-Mannose 6-phosphate ⇌ beta-D-Fructose 6-phosphate in the cytoplasm. D-mannose-6-phosphate aldose-ketose-isomerase (EC 5.3.1.8), encoded by GL433858.1.123.
- ATP + beta-D-Fructose 6-phosphate → ADP + D-Fructose 2,6-bisphosphate + H+ in the cytoplasm. ATP:D-fructose-6-phosphate 2-phosphotransferase (EC 2.7.1.105), encoded by maker_Scaffold_484-snap-gene-0.42.
- D-Fructose 2,6-bisphosphate + H2O → beta-D-Fructose 6-phosphate + Phosphate in the cytoplasm. D-Fructose-2,6-bisphosphate 2-phosphohydrolase (EC 3.1.3.46), encoded by maker_Scaffold_484-snap-gene-0.42.
- D-Mannose 6-phosphate ⇌ D-mannose 1-phosphate in the cytoplasm. D-Mannose 6-phosphate 1,6-phosphomutase (EC 5.4.2.8), encoded by genemark_Scaffold_198-abinit-gene-0.37.
- GTP + H+ + D-mannose 1-phosphate → GDP-D-mannose + Diphosphate in the cytoplasm. GTP:alpha-D-mannose-1-phosphate guanylyltransferase (EC 2.7.7.13), encoded by genemark_Scaffold_1008-abinit-gene-0.11.
- ATP + D-Mannose → ADP + H+ + D-Mannose 6-phosphate in the chloroplast. ATP:D-mannose 6-phosphotransferase, chloroplast (EC 2.7.1.1, 2.7.1.2), encoded by maker_Scaffold_772-augustus-gene-0.100.
- beta-D-Fructose 1,6-bisphosphate + H2O → beta-D-Fructose 6-phosphate + Phosphate in the cytoplasm. beta-D-Fructose 1,6-bisphosphate 1-phosphohydrolase (EC 3.1.3.11, 3.1.3.37), encoded by maker_Scaffold_992-augustus-gene-0.143.
- beta-D-Fructose 1,6-bisphosphate + H2O → beta-D-Fructose 6-phosphate + Phosphate in the chloroplast. beta-D-Fructose 1,6-bisphosphate 1-phosphohydrolase, chloroplast (EC 3.1.3.11, 3.1.3.37), encoded by maker_Scaffold_657-augustus-gene-0.60.
- beta-D-fructose 2-phosphate + H2O → beta-D-fructose + Phosphate in the chloroplast. D-Fructose 2-phosphate phosphatase (EC 3.1.3.-), no gene assigned.
- ATP + beta-D-fructose → ADP + D-fructose 1-phosphate + H+ in the chloroplast. ATP:D-fructose 1-phosphotransferase (EC 2.7.1.3), encoded by maker_Scaffold_363-snap-gene-0.184.
- D-fructose 1-phosphate ⇌ Dihydroxyacetone phosphate + D-Glyceraldehyde in the chloroplast. D-Fructose 1-phosphate D-glyceraldehyde-3-phosphate-lyase (EC 4.1.2.13), encoded by (genemark_Scaffold_470-abinit-gene-0.19) or (maker_Scaffold_1691-augustus-gene-0.8) or (maker_Scaffold_225-augustus-gene-0.192) or (maker_Scaffold_708-augustus-gene-0.104).
- alpha-D-glucose ⇌ beta-D-fructose in the chloroplast. alpha-D-Glucose aldose-ketose-isomerase (EC 5.3.1.5), encoded by genemark_Scaffold_37-abinit-gene-0.8.
- D-Mannose ⇌ beta-D-fructose in the chloroplast. D-mannose aldose-ketose-isomerase (EC 5.3.1.7), no gene assigned.
- NADP+ + D-Sorbitol ⇌ alpha-D-glucose + H+ + NADPH in the chloroplast. D-Glucitol:NADP+ 1-oxidoreductase (EC 1.1.1.21), encoded by maker_Scaffold_719-augustus-gene-0.114.
- NAD+ + D-Sorbitol → beta-D-fructose + H+ + NADH in the chloroplast. D-glucitol:NAD+ 2-oxidoreductase (EC 1.1.1.14, 1.1.1.15), encoded by maker_Scaffold_368-snap-gene-0.44.